One subsystem of bin_143 (David-Lee86/min-com-choc), a genome-scale metabolic model of an organism or community that the file does not name: 3 reactions and 1 gene.

- 2 glutathione + hydrogen peroxide → glutathione disulfide + 2 H2O in the cytosol. Glutathione:hydrogen-peroxide oxidoreductase, encoded by bin_143_contig9_21222_21620_+.
- glutathione disulfide + NADPH + H+ → 2 glutathione + NADP+ in the cytosol. glutathione:NADP+ oxidoreductase, no gene assigned.
- 2 glutathione + a hydroperoxy-fatty-acyl-[lipid] → glutathione disulfide + a hydroxy-fatty-acyl-[lipid] + H2O in the cytosol. PHGPX, no gene assigned.

Subsystem: glutathione-peroxide redox reactions